# Porphyrin metabolism - Wolbachia endosymbiont of Brugia pahangi
KEGG pathway web00860
Organism: Wolbachia endosymbiont of Brugia pahangi (Prokaryotes > Bacteria > Alphaproteobacteria > Wolbachia)
Derived from the reference map by orthology, which does not show that the pathway is active here.
Class: Metabolism > Metabolism of cofactors and vitamins

[Heme biosynthesis, plants and bacteria, glutamate => heme (module M00121, partly present)]
1. L-Glutamate => L-Glutamyl-tRNA(Glu). tRNA(Glu) + L-Glutamate + ATP <=> L-Glutamyl-tRNA(Glu) + Diphosphate + AMP (R05578, EC 6.1.1.17). Catalysed by glutamyl-tRNA synthetase: WBP_0282, WBP_0292.
2. L-Glutamyl-tRNA(Glu) => (S)-4-Amino-5-oxopentanoate. Reaction R04109. No gene is listed for this step.
3. (S)-4-Amino-5-oxopentanoate => 5-Aminolevulinate. Reaction R02272. No gene is listed for this step.
4. 5-Aminolevulinate => Porphobilinogen. 2 5-Aminolevulinate <=> Porphobilinogen + 2 H2O (R00036, EC 4.2.1.24). Catalysed by porphobilinogen synthase: WBP_0390.
5. Porphobilinogen => Hydroxymethylbilane. 4 Porphobilinogen + H2O <=> Hydroxymethylbilane + 4 Ammonia (R00084, EC 2.5.1.61). Catalysed by hydroxymethylbilane synthase: hemC (WBP_1018).
6. Hydroxymethylbilane => Uroporphyrinogen III. Hydroxymethylbilane <=> Uroporphyrinogen III + H2O (R03165, EC 4.2.1.75). Catalysed by uroporphyrinogen-III synthase: WBP_0869.
7. Uroporphyrinogen III => Coproporphyrinogen III. Uroporphyrinogen III <=> Coproporphyrinogen III + 4 CO2 (R03197, EC 4.1.1.37). Catalysed by uroporphyrinogen decarboxylase: WBP_0001.
8. Coproporphyrinogen III => Protoporphyrinogen IX. Coproporphyrinogen III + Oxygen <=> Protoporphyrinogen IX + 2 CO2 + 2 H2O (R03220, EC 1.3.3.3). Catalysed by coproporphyrinogen III oxidase: WBP_0839.
9. Protoporphyrinogen IX => Protoporphyrin. Protoporphyrinogen IX + 3 Acceptor <=> Protoporphyrin + 3 Reduced acceptor (R12605, EC 1.3.99.-). Catalysed by protoporphyrinogen IX oxidase: WBP_0479.
10. Protoporphyrin => Heme. Protoporphyrin + Fe2+ <=> Heme + 2 H+ (R00310, EC 4.98.1.1). Catalysed by protoporphyrin/coproporphyrin ferrochelatase: hemH (WBP_0855).

[Further reactions]
* Coproporphyrin III => Fe-coproporphyrin III. Fe-coproporphyrin III + 2 H+ <=> Coproporphyrin III + Fe2+ (R11329, EC 4.99.1.9). Catalysed by protoporphyrin/coproporphyrin ferrochelatase: hemH.
* Glycine => 5-Aminolevulinate. Succinyl-CoA + Glycine <=> 5-Aminolevulinate + CoA + CO2 (R00830, EC 2.3.1.37). Catalysed by 5-aminolevulinate synthase: hemA (WBP_0675).
* Uroporphyrinogen I => Coproporphyrinogen I. Uroporphyrinogen I <=> Coproporphyrinogen I + 4 CO2 (R04972, EC 4.1.1.37). Catalysed by uroporphyrinogen decarboxylase: WBP_0001.
* Fe2+ => Fe3+. Oxygen + 4 Fe2+ + 4 H+ <=> 4 Fe3+ + 2 H2O (R00078, EC 1.16.3.1). Catalysed by bacterioferritin: WBP_0661.
* Heme => Heme O. Heme + H2O + trans,trans-Farnesyl diphosphate <=> Heme O + Diphosphate (R07411, EC 2.5.1.141). Catalysed by heme o synthase: cyoE (WBP_0463).
* Heme O => Heme A. Heme O + H2O + 2 Acceptor <=> Heme A + 2 Reduced acceptor (R07412, EC 1.17.99.9). Catalysed by heme a synthase: WBP_0279.
